Path2Models BMID000000142110: Amino sugar and nucleotide sugar metabolism
Organism: Aggregatibacter actinomycetemcomitans D7S-1
33 reactions and 35 genes.
The model assigns no subsystems; reactions are grouped by the KEGG pathway of their KEGG reaction, so a group may be only a fragment of its pathway. Arrows are two-way because the pipeline did not curate directions.

- H2O + GDP-4-dehydro-6-deoxy-alpha-D-mannose(2-) <-> GDP-alpha-D-mannose in the intracellular. GDP-mannose 4,6-hydro-lyase (GDP-4-dehydro-6-deoxy-D-mannose-forming) (EC 4.2.1.47), encoded by D7S_01297.
- H(+) + GTP + alpha-D-mannose 1-phosphate(2-) <-> diphosphate(3-) + GDP-alpha-D-mannose in the intracellular. GTP:alpha-D-mannose-1-phosphate guanylyltransferase (EC 2.7.7.13), encoded by D7S_01290.
- H(+) + GDP-alpha-D-mannose + phosphate <-> H(+) + GDP(2-) + alpha-D-mannose 1-phosphate(2-) in the intracellular. GDP:D-mannose-1-phosphate guanylyltransferase (EC 2.7.7.22), encoded by D7S_01290.
- alpha-D-mannose 1-phosphate(2-) <-> D-mannopyranose 6-phosphate(2-) in the intracellular. D-mannose 6-phosphate 1,6-phosphomutase (EC 5.4.2.8), encoded by D7S_01019 or D7S_01629.
- 2 H(+) + D-mannopyranose 6-phosphate(2-) + Protein histidine <-> D-mannopyranose + Protein N(pi)-phospho-L-histidine in the intracellular. Protein-N(pai)-phosphohistidine:sugar N(pai)-phosphotransferase (EC 2.7.1.69), encoded by D7S_01286 or D7S_01287 or D7S_01288 or D7S_01753 or D7S_01754 or D7S_01755.
- 2 H(+) + alpha-D-glucose 6-phosphate(2-) + Protein histidine <-> D-glucopyranose + Protein N(pi)-phospho-L-histidine in the intracellular. Protein-N(pai)-phosphohistidine:sugar N(pai)-phosphotransferase (EC 2.7.1.69), encoded by D7S_00433 or D7S_02315.
- 2 H(+) + N-acetyl-beta-muramate 6-phosphate + Protein histidine <-> N-acetylmuramate + Protein N(pi)-phospho-L-histidine in the intracellular. Protein-N(pai)-phosphohistidine:sugar N(pai)-phosphotransferase (EC 2.7.1.69), encoded by D7S_02315.
- 2 H(+) + N-acetyl-D-glucosamine 6-phosphate + Protein histidine <-> N-acetyl-D-glucosamine + Protein N(pi)-phospho-L-histidine in the intracellular. Protein-N(pai)-phosphohistidine:sugar N(pai)-phosphotransferase (EC 2.7.1.69), encoded by D7S_00409.
- N,N'-diacetylchitobiose + H2O <-> 2 N-acetyl-D-glucosamine in the intracellular. chitobiose N-acetylglucosaminohydrolase (EC 3.2.1.52), encoded by D7S_01563 or D7S_01975.
- H(+) + D-mannopyranose 6-phosphate(2-) + ADP <-> D-mannopyranose + ATP in the intracellular. ATP:D-mannose 6-phosphotransferase (EC 2.7.1.1, 2.7.1.7), encoded by D7S_01286 or D7S_01287 or D7S_01288 or D7S_01753 or D7S_01754 or D7S_01755.
- beta-D-fructofuranose 6-phosphate(2-) <-> D-mannopyranose 6-phosphate(2-) in the intracellular. D-mannose-6-phosphate aldose-ketose-isomerase (EC 5.3.1.8), encoded by D7S_00435.
- H(+) + diphosphate(3-) + UDP-D-glucose(2-) <-> H(+) + UTP (3-) + alpha-D-glucose 1-phosphate(2-) in the intracellular. UTP:alpha-D-glucose-1-phosphate uridylyltransferase (EC 2.7.7.9), encoded by D7S_01020.
- alpha-D-galactose 1-phosphate(2-) + UDP-D-glucose(2-) <-> alpha-D-glucose 1-phosphate(2-) + UDP-alpha-D-galactose in the intracellular. UDP-glucose:alpha-D-galactose-1-phosphate uridylyltransferase (EC 2.7.7.12), encoded by D7S_01544.
- H(+) + ATP + alpha-D-glucose 1-phosphate(2-) <-> diphosphate(3-) + ADP-D-glucose in the intracellular. ATP:alpha-D-glucose-1-phosphate adenylyltransferase (EC 2.7.7.27), encoded by D7S_00079.
- H(+) + diphosphate(3-) + UDP-N-acetyl-alpha-D-glucosamine(2-) <-> H(+) + UTP (3-) + N-acetyl-alpha-D-glucosamine 1-phosphate(2-) in the intracellular. UTP:N-acetyl-alpha-D-glucosamine-1-phosphate uridylyltransferase (EC 2.7.7.23), encoded by D7S_01247.
- H(+) + CoA + N-acetyl-alpha-D-glucosamine 1-phosphate(2-) <-> acetyl-CoA(4-) + alpha-D-glucosamine 1-phosphate(1-) in the intracellular. Acetyl-CoA:D-glucosamine-1-phosphate N-acetyltransferase (EC 2.3.1.157), encoded by D7S_01247.
- H(+) + CoA + N-acetyl-D-glucosamine 6-phosphate <-> acetyl-CoA(4-) + 2-ammonio-2-deoxy-D-glucopyranose 6-phosphate(1-) in the intracellular. acetyl-CoA:D-glucosamine-6-phosphate N-acetyltransferase (EC 2.3.1.4), encoded by D7S_00400.
- L-glutamine zwitterion + beta-D-fructofuranose 6-phosphate(2-) <-> 2-ammonio-2-deoxy-D-glucopyranose 6-phosphate(1-) + L-glutamate in the intracellular. L-glutamine:D-fructose-6-phosphate isomerase (deaminating) (EC 2.6.1.16), encoded by D7S_00991 or D7S_00401 or D7S_02068.
- H2O + 2-ammonio-2-deoxy-D-glucopyranose 6-phosphate(1-) <-> NH4(+) + beta-D-fructofuranose 6-phosphate(2-) in the intracellular. D-glucosamine-6-phosphate aminohydrolase (ketol isomerizing) (EC 3.5.99.6), encoded by D7S_00401 or D7S_02068 or D7S_00991.
- beta-D-fructofuranose 6-phosphate(2-) <-> alpha-D-glucose 6-phosphate(2-) in the intracellular. alpha-D-Glucose 6-phosphate ketol-isomerase (EC 5.3.1.9), encoded by D7S_02383.
- H2O + N-acetyl-D-glucosamine 6-phosphate <-> acetate + 2-ammonio-2-deoxy-D-glucopyranose 6-phosphate(1-) in the intracellular. N-Acetyl-D-glucosamine-6-phosphate amidohydrolase (EC 3.5.1.25), encoded by D7S_00400.
- alpha-D-glucosamine 1-phosphate(1-) <-> 2-ammonio-2-deoxy-D-glucopyranose 6-phosphate(1-) in the intracellular. D-Glucosamine 1-phosphate 1,6-phosphomutase (EC 5.4.2.10, 5.4.2.2), encoded by D7S_02243.
- H(+) + diphosphate(3-) + UDP-alpha-D-galactose <-> H(+) + UTP (3-) + alpha-D-galactose 1-phosphate(2-) in the intracellular. UTP:alpha-D-galactose-1-phosphate uridylyltransferase (EC 2.7.7.10), encoded by D7S_01544.
- H(+) + alpha-D-galactose 1-phosphate(2-) + ADP <-> ATP + D-galactopyranose in the intracellular. ATP:D-galactose 1-phosphotransferase (EC 2.7.1.6), encoded by D7S_01545.
- UDP-D-glucose(2-) <-> UDP-alpha-D-galactose in the intracellular. UDP-glucose 4-epimerase (EC 5.1.3.2), encoded by D7S_00480.
- UDP-N-acetyl-alpha-D-glucosamine(2-) + phosphoenolpyruvate <-> UDP-N-acetyl-3-O-(1-carboxylatovinyl)-alpha-D-glucosamine + phosphate in the intracellular. Phosphoenolpyruvate:UDP-N-acetyl-D-glucosamine 1-carboxyvinyl-transferase (EC 2.5.1.7), encoded by D7S_02021.
- H(+) + NADH(2-) + UDP-N-acetyl-3-O-(1-carboxylatovinyl)-alpha-D-glucosamine <-> UDP-N-acetyl-alpha-D-muramate + NAD(+) in the intracellular. UDP-N-acetylmuramate:NADP+ oxidoreductase (EC 1.1.1.158), encoded by D7S_01317.
- H2O + UDP-D-glucose(2-) + 2 NAD(+) <-> 3 H(+) + 2 NADH(2-) + UDP-alpha-D-glucuronate(3-) in the intracellular. UDP-glucose:NAD+ 6-oxidoreductase (EC 1.1.1.22), encoded by D7S_01730.
- H(+) + UDP-N-acetyl-3-O-(1-carboxylatovinyl)-alpha-D-glucosamine + NADPH <-> NADP(+) + UDP-N-acetyl-alpha-D-muramate in the intracellular. UDP-N-acetylmuramate:NADP+ oxidoreductase (EC 1.1.1.158), encoded by D7S_01317.
- N-acetyl-D-glucosamine 6-phosphate <-> N-acetyl-D-mannosamine-6-phosphate in the intracellular. N-Acetyl-D-glucosamine 6-phosphate 2-epimerase (EC 5.1.3.9), encoded by D7S_00405.
- H(+) + N-acetyl-D-mannosamine-6-phosphate + ADP <-> ATP + N-acetyl-alpha-D-mannosamine in the intracellular. ATP:N-acyl-D-mannosamine 6-phosphotransferase (EC 2.7.1.59, 2.7.1.60), encoded by D7S_00404.
- pyruvate + N-acetyl-alpha-D-mannosamine <-> N-acetylneuraminate in the intracellular. D-Mannitol:NAD+ 2-oxidoreductase (EC 4.1.3.3), encoded by D7S_00402.
- (R)-lactate + N-acetyl-D-glucosamine 6-phosphate <-> N-acetyl-beta-muramate 6-phosphate + H2O in the intracellular. N-acetylmuramate 6-phosphate hydro-lyase (N-acetyl-D-glucosamine 6-phosphate forming) (EC 4.2.1.126), encoded by D7S_01245.

Genes: D7S_00433, D7S_02315, D7S_02383, D7S_01020, D7S_01730, D7S_01286, D7S_01287, D7S_01288, D7S_01753, D7S_01754, D7S_01755, D7S_00435, D7S_01019, D7S_01629, D7S_01297, D7S_01290, D7S_00480, D7S_01544, D7S_01545, D7S_00991, D7S_00401, D7S_02068, D7S_00079, D7S_01247, D7S_00404, D7S_00400, D7S_02243, D7S_02021, D7S_01317, D7S_00405, D7S_01245, D7S_01563, D7S_01975, D7S_00402, D7S_00409